KBase model GCF_000021945.1: Glycolysis / Gluconeogenesis
Organism: Chloroflexus aggregans DSM 9485
18 reactions and 27 genes.
The model file names no subsystems; reactions are grouped by the subsystem or pathway that their identifiers have in BiGG, VMH, KEGG or MetaCyc, so a group may be only a fragment of its pathway.

reaction | equation | compartment | EC | gene rule | PMID
rxn00781_c0: D-Glyceraldehyde-3-phosphate:NAD+ oxidoreductase(phosphorylating) | NAD + Phosphate + Glyceraldehyde3-phosphate <=> NADH + H+ + 1,3-Bisphospho-D-glycerate | cytosol | 1.2.1.12, 1.2.1.59 | CAGG_RS18525 and CAGG_RS18285 | -
rxn01100_c0: ATP:3-phospho-D-glycerate 1-phosphotransferase | ATP + 3-Phosphoglycerate <=> ADP + 1,3-Bisphospho-D-glycerate | cytosol | 2.7.2.3 | CAGG_RS03160 | -
rxn01103_c0: 3-Phospho-D-glyceroyl phosphate phosphohydrolase | H2O + 1,3-Bisphospho-D-glycerate => Phosphate + H+ + 3-Phosphoglycerate | cytosol | 3.6.1.7 | CAGG_RS03810 | -
rxn01106_c0: 2-Phospho-D-glycerate 2,3-phosphomutase | 2-Phospho-D-glycerate <=> 3-Phosphoglycerate | cytosol | 5.4.2.1, 5.4.2.11, 5.4.2.12 | CAGG_RS09370 | -
rxn00305_c0: GTP:oxaloacetate carboxy-lyase (adding GTP;phosphoenolpyruvate-forming) | Oxaloacetate + GTP => CO2 + GDP + Phosphoenolpyruvate | cytosol | 4.1.1.32 | CAGG_RS15240 | -
rxn00148_c0: ATP:pyruvate 2-O-phosphotransferase | ATP + Pyruvate <=> ADP + Phosphoenolpyruvate + H+ | cytosol | 2.7.1.40 | CAGG_RS01520 | -
rxn00459_c0: 2-phospho-D-glycerate hydro-lyase (phosphoenolpyruvate-forming) | 2-Phospho-D-glycerate <=> H2O + Phosphoenolpyruvate | cytosol | 4.2.1.11 | CAGG_RS18595 | -
rxn00499_c0: (S)-Lactate:NAD+ oxidoreductase | NAD + L-Lactate <=> NADH + Pyruvate + H+ | cytosol | 1.1.1.27 | CAGG_RS11930 | -
rxn00011_c0: pyruvate:thiamin diphosphate acetaldehydetransferase (decarboxylating) | Pyruvate + TPP + H+ => CO2 + 2-Hydroxyethyl-ThPP | cytosol | 1.2.4.1, 2.2.1.6, 4.1.1.1 | (CAGG_RS06145 and CAGG_RS06150) or CAGG_RS03110 or (CAGG_RS08010 and CAGG_RS08005 and CAGG_RS18730) | -
rxn02342_c0: 2-(alpha-Hydroxyethyl)thiamine diphosphate:lipoamide | Lipoamide + 2-Hydroxyethyl-ThPP <=> TPP + S-Acetyldihydrolipoamide | cytosol | 1.2.4.1 | CAGG_RS03110 or (CAGG_RS08010 and CAGG_RS08005 and CAGG_RS18730) | -
rxn01871_c0: acetyl-CoA:enzyme N6-(dihydrolipoyl)lysine S-acetyltransferase | Acetyl-CoA + Dihydrolipoamide <=> CoA + S-Acetyldihydrolipoamide | cytosol | 2.3.1.12 | CAGG_RS08015 or CAGG_RS02865 | -
rxn00747_c0: D-glyceraldehyde-3-phosphate aldose-ketose-isomerase | Glyceraldehyde3-phosphate <=> Glycerone-phosphate | cytosol | 5.3.1.1 | CAGG_RS04590 | -
rxn01169_c0: ATP:beta-D-glucose 6-phosphotransferase | ATP + beta-D-Glucose <=> ADP + H+ + beta-D-Glucose 6-phosphate | cytosol | 2.7.1.1, 2.7.1.2 | CAGG_RS01490 | -
rxn02380_c0: beta-D-Glucose 6-phosphate ketol-isomerase | beta-D-Glucose 6-phosphate <=> D-fructose-6-phosphate | cytosol | 5.3.1.9 | CAGG_RS07365 | -
rxn01977_c0: alpha-D-Glucose 6-phosphate ketol-isomerase | D-glucose-6-phosphate <=> beta-D-Glucose 6-phosphate | cytosol | 5.1.3.15, 5.3.1.9 | CAGG_RS07365 | -
rxn00543_c0: Ethanol:NAD+ oxidoreductase | NAD + Ethanol <=> NADH + H+ + Acetaldehyde | cytosol | 1.1.1.1, 1.1.1.71 | CAGG_RS03660 and CAGG_RS12085 and CAGG_RS08525 | -
rxn00506_c0: Acetaldehyde:NAD+ oxidoreductase | H2O + NAD + Acetaldehyde => NADH + Acetate + 2 H+ | cytosol | 1.2.1.3, 1.2.1.5 | CAGG_RS05045 and CAGG_RS11040 | -
rxn00175_c0: Acetate:CoA ligase (AMP-forming) | ATP + CoA + Acetate <=> PPi + AMP + Acetyl-CoA + H+ | cytosol | 6.2.1.1 | CAGG_RS18850 and CAGG_RS18855 | -

Genes: CAGG_RS03110, CAGG_RS08010, CAGG_RS08005, CAGG_RS18730, CAGG_RS01520, CAGG_RS18525, CAGG_RS18285, CAGG_RS05045, CAGG_RS11040, CAGG_RS15240, CAGG_RS07365, CAGG_RS11930, CAGG_RS04590, CAGG_RS08015, CAGG_RS02865, CAGG_RS01490, CAGG_RS03160, CAGG_RS09370, CAGG_RS03810, CAGG_RS03660, CAGG_RS12085, CAGG_RS08525, CAGG_RS06145, CAGG_RS06150, CAGG_RS18595, CAGG_RS18850, CAGG_RS18855